Cardiolipin Biosynthesis CL(17:0cycw7/16:0/17:0cycw7/14:0) (SMP0672317)

Organism: Escherichia coli O6:H1 (strain CFT073 / ATCC 700928 / UPEC)
Category: Metabolite Pathway / Metabolic
Propagated by homology from SMP0641513

Summary:
Phospholipids are membrane components in E. coli. The major phospholipids of E. coli are phosphatidylethanolamine, phosphatidylglycerol, and cardiolipin. All phospholipids contain sn-glycerol-3-phosphate esterified with fatty acids at the sn-1 and sn-2 positions. The reaction starts from a glycerone phosphate (dihydroxyacetone phosphate) produced in glycolysis. The glycerone phosphate is transformed into an sn-glycerol 3-phosphate (glycerol 3 phosphate) by NADPH-driven glycerol-3-phosphate dehydrogenase. sn-Glycerol 3-phosphate is transformed to a 1-acyl-sn-glycerol 3-phosphate (lysophosphatidic acid). This can be achieved by an sn-glycerol-3-phosphate acyltransferase that interacts either with a long-chain acyl-CoA or with an acyl-[acp]. The 1-acyl-sn-glycerol 3-phosphate is transformed into a 1,2-diacyl-sn-glycerol 3-phosphate (phosphatidic acid) through a 1-acylglycerol-3-phosphate O-acyltransferase. This compound is then converted into a CPD-diacylglycerol through a CTP phosphatidate cytididyltransferase. CPD-diacylglycerol can be transformed either into an L-1-phosphatidylserine or an L-1-phosphatidylglycerol-phosphate through a phosphatidylserine synthase or a phosphatidylglycerophosphate synthase, respectively. The L-1-phosphatidylserine transforms into L-1-phosphatidylethanolamine through a phosphatidylserine decarboxylase. On the other hand, L-1-phosphatidylglycerol-phosphate gets transformed into an L-1-phosphatidyl-glycerol through a phosphatidylglycerophosphatase. These 2 products combine to produce a cardiolipin and an ethanolamine. The L-1 phosphatidyl-glycerol can also interact with cardiolipin synthase resulting in a glycerol and a cardiolipin.

References:
PMID 8041620, PMID 9278503, PMID 16738553, PMID 10074094, PMID 6251087, PMID 6997313, PMID 1557036, PMID 2995358, PMID 2002065, PMID 9205837, PMID 3042771, PMID 7610040, PMID 2846511, PMID 8940025, PMID 9097039, PMID 2846510, PMID 8905232